One subsystem of blankName (SysBioChalmers/Yarrowia_Multifactor), a genome-scale metabolic model of Yarrowia lipolytica CLIB122: 14 reactions.

1. H2O transport, cytoplasm-vacuolar membrane
   H2O [cytoplasm] => H2O [vacuolar membrane]

2. H2O transport, cytoplasm-vacuolar membrane (reversible)
   H2O [vacuolar membrane] => H2O [cytoplasm]

3. phosphate transport, cytoplasm-vacuolar membrane
   phosphate [cytoplasm] => phosphate [vacuolar membrane]

4. phosphate transport, cytoplasm-vacuolar membrane (reversible)
   phosphate [vacuolar membrane] => phosphate [cytoplasm]

5. ATP transport, cytoplasm-vacuolar membrane
   ATP [cytoplasm] => ATP [vacuolar membrane]

6. ATP transport, cytoplasm-vacuolar membrane (reversible)
   ATP [vacuolar membrane] => ATP [cytoplasm]

7. ADP transport, cytoplasm-vacuolar membrane
   ADP [cytoplasm] => ADP [vacuolar membrane]

8. ADP transport, cytoplasm-vacuolar membrane (reversible)
   ADP [vacuolar membrane] => ADP [cytoplasm]

9. carbon dioxide transport, cytoplasm-vacuolar membrane
   CO2 [cytoplasm] => CO2 [vacuolar membrane]

10. carbon dioxide transport, cytoplasm-vacuolar membrane (reversible)
   CO2 [vacuolar membrane] => CO2 [cytoplasm]

11. H+ transport, cytoplasm-vacuolar membrane
   H+_p+1 [cytoplasm] => H+_p+1 [vacuolar membrane]

12. H+ transport, cytoplasm-vacuolar membrane (reversible)
   H+_p+1 [vacuolar membrane] => H+_p+1 [cytoplasm]

13. 1-phosphatidyl-1D-myo-inositol 3,5-bisphosphate transport, vacuolar membrane-cytoplasm
   1-phosphatidyl-1D-myo-inositol 3,5-bisphosphate [vacuolar membrane] => 1-phosphatidyl-1D-myo-inositol 3,5-bisphosphate [cytoplasm]

14. 1-phosphatidyl-1D-myo-inositol 3,5-bisphosphate transport, vacuolar membrane-cytoplasm (reversible)
   1-phosphatidyl-1D-myo-inositol 3,5-bisphosphate [cytoplasm] => 1-phosphatidyl-1D-myo-inositol 3,5-bisphosphate [vacuolar membrane]

Subsystem: Transport, vacuolar membrane